One subsystem of Path2Models BMID000000141408, a genome-scale metabolic model of Thioalkalimicrobium cyclicum (strain DSM 14477 / JCM 11371 / ALM1): 11 reactions and 8 genes.
The model assigns no subsystems; reactions are grouped by the KEGG pathway of their KEGG reaction, so a group may be only a fragment of its pathway. Arrows are two-way because the pipeline did not curate directions.

1. D-fructose-1,6-bisphosphate D-glyceraldehyde-3-phosphate-lyase (glycerone-phosphate-forming), EC 4.1.2.13
   D-fructofuranose 1,6-bisphosphate(4-) <-> D-glyceraldehyde 3-phosphate + glycerone phosphate  (intracellular)
   Genes: Thicy_0092

2. D-glyceraldehyde-3-phosphate aldose-ketose-isomerase, EC 5.3.1.1
   glycerone phosphate <-> D-glyceraldehyde 3-phosphate  (intracellular)
   Genes: Thicy_0635

3. D-Fructose 1-phosphate D-glyceraldehyde-3-phosphate-lyase, EC 4.1.2.13
   D-glyceraldehyde + glycerone phosphate <-> D-fructofuranose 1-phosphate(2-)  (intracellular)
   Genes: Thicy_0092

4. ATP:D-fructose 1-phosphotransferase, EC 2.7.1.3
   H(+) + ADP + D-fructofuranose 1-phosphate(2-) <-> beta-D-fructofuranose + ATP  (intracellular)
   Genes: Thicy_1233

5. ATP:D-fructose 6-phosphotransferase, EC 2.7.1.1, 2.7.1.4
   H(+) + ADP + beta-D-fructofuranose 6-phosphate(2-) <-> beta-D-fructofuranose + ATP  (intracellular)
   Genes: Thicy_1049

6. Protein-N(pai)-phosphohistidine:sugar N(pai)-phosphotransferase, EC 2.7.1.69
   2 H(+) + Protein histidine + D-fructofuranose 1-phosphate(2-) <-> beta-D-fructofuranose + Protein N(pi)-phospho-L-histidine  (intracellular)
   Genes: Thicy_1233

7. ATP:D-fructose-6-phosphate 1-phosphotransferase, EC 2.7.1.11
   H(+) + D-fructofuranose 1,6-bisphosphate(4-) + ADP <-> ATP + beta-D-fructofuranose 6-phosphate(2-)  (intracellular)
   Genes: Thicy_0357 or Thicy_1238

8. D-Fructose-1,6-bisphosphate 1-phosphohydrolase, EC 3.1.3.11
   H2O + D-fructofuranose 1,6-bisphosphate(4-) <-> beta-D-fructofuranose 6-phosphate(2-) + phosphate  (intracellular)
   Genes: Thicy_1238 or Thicy_0357

9. diphosphate:D-fructose-6-phosphate 1-phosphotransferase, EC 2.7.1.90
   H(+) + D-fructofuranose 1,6-bisphosphate(4-) + phosphate <-> diphosphate(3-) + beta-D-fructofuranose 6-phosphate(2-)  (intracellular)
   Genes: Thicy_0357 or Thicy_1238

10. D-mannose 6-phosphate 1,6-phosphomutase, EC 5.4.2.8
   alpha-D-mannose 1-phosphate(2-) <-> D-mannopyranose 6-phosphate(2-)  (intracellular)
   Genes: Thicy_0652

11. alpha-D-mannosyl-3-phosphoglycerate phosphohydrolase, EC 3.1.3.70
   2-(alpha-D-mannosyl)-D-glycerate + phosphate <-> 2-(alpha-D-mannosyl)-3-phosphonatoglycerate(3-) + H2O  (intracellular)
   Genes: Thicy_1577

Genes: Thicy_0092, Thicy_0635, Thicy_0357, Thicy_1238, Thicy_1233, Thicy_1049, Thicy_0652, Thicy_1577

Subsystem: Fructose and mannose metabolism